A KEGG organism pathway
Organism: Enterococcus faecium T110 (Prokaryotes > Bacteria > Bacilli > Enterococcus)
Derived from the reference map by orthology, which does not show that the pathway is active here.

[Reaction sequence 1]
1) D-Glucose 1-phosphate => dTDP-glucose. dTTP + D-Glucose 1-phosphate <=> Diphosphate + dTDP-glucose (R02328, EC 2.7.7.24). Catalysed by glucose-1-phosphate thymidylyltransferase: M395_09245.
2) dTDP-glucose => dTDP-4-oxo-6-deoxy-D-glucose. dTDP-glucose <=> dTDP-4-oxo-6-deoxy-D-glucose + H2O (R06513, EC 4.2.1.46). Catalysed by dTDP-glucose 4,6-dehydratase: M395_09235.
3) dTDP-4-oxo-6-deoxy-D-glucose <=> dTDP-4-dehydro-beta-L-rhamnose (R06514, EC 5.1.3.13). Catalysed by dTDP-4-dehydrorhamnose 3,5-epimerase: M395_09240.
4) dTDP-4-dehydro-beta-L-rhamnose => dTDP-L-rhamnose. dTDP-L-rhamnose + NADP+ <=> dTDP-4-dehydro-beta-L-rhamnose + NADPH + H+ (R02777, EC 1.1.1.133). Catalysed by dTDP-4-dehydrorhamnose reductase: M395_09230.

This pathway is Polyketide sugar unit biosynthesis - Enterococcus faecium T110.
KEGG pathway eft00523
Class: Metabolism > Metabolism of terpenoids and polyketides

[Modules complete in this genome]
  dTDP-L-Rha biosynthesis, Glc-1P => dTDP-L-Rha (M00793)
